JB_bin_2_pep (JianfengLiu1/Biohydrogen_GEMs_iMeta): Fatty Acid Metabolism
Organism: an organism or community that the file does not name
7 reactions.
The model file names no subsystems; reactions are grouped by the subsystem or pathway that their identifiers have in BiGG, VMH, KEGG or MetaCyc, so a group may be only a fragment of its pathway.

1. FAO11
   ATP + 8 CoA + 6 FAD + 7 H2O + Hexadecenoate (n-C16:1) + 7 NAD+ -> 8 Acetyl-CoA + AMP + 6 FADH2 + 7 H+ + 7 NADH + Diphosphate  (cytosol)
   MetaNetX MNXR99247

2. Fatty acid oxidation (octadecanoate)
   ATP + 9 CoA + 8 FAD + 8 H2O + 8 NAD+ + Octadecanoate (n-C18:0) -> 9 Acetyl-CoA + AMP + 8 FADH2 + 8 H+ + 8 NADH + Diphosphate  (cytosol)
   MetaNetX MNXR99259

3. Fatty acid synthase  n C100, EC 2.3.1.85
   3 H+ + Malonyl CoA + 2 NADPH + Octanoate (n-C8:0) -> CO2 + CoA + Decanoate (n-C10:0) + H2O + 2 NADP+  (cytosol)
   MetaNetX MNXR99382

4. Fatty acid synthase  n C120, EC 2.3.1.85
   Decanoate (n-C10:0) + 3 H+ + Malonyl CoA + 2 NADPH -> CO2 + CoA + Dodecanoate (n-C12:0) + H2O + 2 NADP+  (cytosol)
   MetaNetX MNXR99386

5. Fatty acid synthase  n C140, EC 2.3.1.85
   Dodecanoate (n-C12:0) + 3 H+ + Malonyl CoA + 2 NADPH -> CO2 + CoA + H2O + 2 NADP+ + Tetradecanoate (n-C14:0)  (cytosol)
   MetaNetX MNXR99390

6. Fatty acid synthase  n C160, EC 2.3.1.85
   3 H+ + Malonyl CoA + 2 NADPH + Tetradecanoate (n-C14:0) -> CO2 + CoA + H2O + Hexadecanoate (n-C16:0) + 2 NADP+  (cytosol)
   MetaNetX MNXR99396

7. Fatty acid synthase  n C181
   4 H+ + Hexadecanoate (n-C16:0) + Malonyl CoA + 3 NADPH + O2 -> CO2 + CoA + 3 H2O + 3 NADP+ + Octadecenoate (n-C18:1)  (cytosol)
   MetaNetX MNXR99406